stachyose degradation in Stanieria cyanosphaera
Subsystem of Stanieria-Cyanosphaera (paromita98/RECONSTRUCTION-OF-GENOME-SCALE-METABOLIC-MODEL), a genome-scale metabolic model of Stanieria cyanosphaera. It holds 4 reactions and 3 genes.

1. UTP:alpha-D-glucose-1-phosphate uridylyltransferase (rxn00213_c0), EC 2.7.7.64, 2.7.7.9
   UTP + Glucose-1-phosphate <-> PPi + UDP-glucose  (cytosol)
   MetaNetX MNXR100022

2. UDPglucose 4-epimerase (rxn00214_c0), EC 5.1.3.2
   UDP-glucose <-> UDP-galactose  (cytosol)
   Genes: NC_019748_1_1519955_1518984 or NC_019748_1_628620_629588 or NC_019748_1_724791_723814
   MetaNetX MNXR105057

3. UDP-N-acetyl-D-glucosamine 4-epimerase (rxn00295_c0), EC 5.1.3.2
   UDP-N-acetylglucosamine <-> UDP-N-acetyl-D-galactosamine  (cytosol)
   Genes: NC_019748_1_1519955_1518984 or NC_019748_1_628620_629588 or NC_019748_1_724791_723814
   KEGG R00418; MetaNetX MNXR105027

4. dTDPglucose 4-epimerase (rxn02138_c0), EC 5.1.3.2
   dTDPglucose <-> dTDP-galactose  (cytosol)
   Genes: NC_019748_1_1519955_1518984 or NC_019748_1_628620_629588 or NC_019748_1_724791_723814
   KEGG R02984; MetaNetX MNXR107867